beta-Alanine metabolism - Mycobacterium tuberculosis EAI5/NITR206
KEGG pathway mtue00410
Organism: Mycobacterium tuberculosis EAI5/NITR206 (Prokaryotes > Bacteria > Actinomycetota > Mycobacterium)
The steps and any description are KEGG's general ones. This genome's genes are matched to them by orthology.
Class: Metabolism > Metabolism of other amino acids

Reactions
* Propenoyl-CoA <=> 3-Hydroxypropionyl-CoA. 3-Hydroxypropionyl-CoA <=> Propenoyl-CoA + H2O (R03045, EC 4.2.1.17). Catalysed by enoyl-CoA hydratase: J114_05780, J114_13295, J114_07900, J114_16250; 3-hydroxyacyl-CoA dehydrogenase / enoyl-CoA hydratase / 3-hydroxybutyryl-CoA epimerase: J114_04585.
* 3-Oxopropanoate => Acetyl-CoA. 3-Oxopropanoate + CoA + NAD+ <=> Acetyl-CoA + CO2 + NADH + H+ (R00705, EC 1.2.1.18, 1.2.1.27). Catalysed by malonate-semialdehyde dehydrogenase (acetylating) / methylmalonate-semialdehyde dehydrogenase: J114_04020.
* 3-Oxopropanoate => Acetyl-CoA. 3-Oxopropanoate + CoA + NADP+ <=> Acetyl-CoA + CO2 + NADPH + H+ (R00706, EC 1.2.1.18). Catalysed by malonate-semialdehyde dehydrogenase (acetylating) / methylmalonate-semialdehyde dehydrogenase: J114_04020.
* beta-Alanine <=> 3-Oxopropanoate. beta-Alanine + 2-Oxoglutarate <=> 3-Oxopropanoate + L-Glutamate (R00908, EC 2.6.1.19). Catalysed by 4-aminobutyrate aminotransferase / (S)-3-amino-2-methylpropionate transaminase / 5-aminovalerate transaminase: J114_13850.
* beta-Alanine => Pantothenate. ATP + (R)-Pantoate + beta-Alanine <=> AMP + Diphosphate + Pantothenate (R02473, EC 6.3.2.1). Catalysed by pantoate--beta-alanine ligase: panC (J114_19255).
* L-Aspartate => beta-Alanine. L-Aspartate <=> beta-Alanine + CO2 (R00489, EC 4.1.1.11, 4.1.1.15). Catalysed by aspartate 1-decarboxylase: J114_19250; glutamate decarboxylase: J114_18395.
* 3-Aminopropanal => beta-Alanine. 3-Aminopropanal + NAD+ + H2O <=> beta-Alanine + NADH + H+ (R00904, EC 1.2.1.3). Catalysed by aldehyde dehydrogenase (NAD+): J114_00810, J114_01225, J114_04100.
* 4-Aminobutyraldehyde => 4-Aminobutanoate. 4-Aminobutyraldehyde + NAD+ + H2O <=> 4-Aminobutanoate + NADH + H+ (R02549, EC 1.2.1.3). Catalysed by aldehyde dehydrogenase (NAD+): J114_00810, J114_01225, J114_04100.

Compounds on the reference map, across all species
Acetyl-CoA; L-Aspartate; Malonyl-CoA; beta-Alanine; Propanoyl-CoA; Uracil; L-Histidine; 3-Oxopropanoate; Spermidine; 4-Aminobutanoate; Malonate; Carnosine; 5,6-Dihydrouracil; 4-Aminobutyraldehyde; Spermine; Propynoate; Pantothenate; Propenoyl-CoA; 1,3-Diaminopropane; 3-Hydroxypropanoate; N-Acetyl-beta-alanine; beta-Alanyl-N(pi)-methyl-L-histidine; beta-Alanyl-CoA; 3-Ureidopropionate; D-4'-Phosphopantothenate; Quinolinate; beta-Alanyl-L-arginine; beta-Alanyl-L-lysine; 3-Aminopropanal; 3-Hydroxypropionyl-CoA; beta-Nitropropanoate; 3-Aminopropiononitrile

Related pathways
* Fatty acid biosynthesis; Pyrimidine metabolism; Alanine, aspartate and glutamate metabolism; Arginine and proline metabolism; Cyanoamino acid metabolism; Propanoate metabolism; Pantothenate and CoA biosynthesis
